One subsystem of 1262769.0 (lanl/friendlyNets), a genome-scale metabolic model of Clostridium sp. CAG:1013: 6 reactions and 4 genes.
The model file names no subsystems; reactions are grouped by the subsystem or pathway that their identifiers have in BiGG, VMH, KEGG or MetaCyc, so a group may be only a fragment of its pathway.

1. NAD-dependent threonine 4-phosphate dehydrogenase, EC 1.1.1.262
   4-(Phosphonooxy)-threonine + NAD <-> 2-Amino-3-oxo-4-phosphonooxybutyrate + NADH + H+  (cytosol)
   Genes: CCX38938.1

2. ATP:pyridoxal 5'-phosphotransferase, EC 2.7.1.35
   Pyridoxal + ATP -> Pyridoxal phosphate + ADP + H+  (cytosol)
   Genes: CCX37338.1

3. O-Phospho-4-hydroxy-L-threonine phospho-lyase (adding water), EC 4.2.3.1
   H2O + 4-(Phosphonooxy)-threonine -> 4-Hydroxy-L-threonine + Phosphate  (cytosol)
   Genes: CCX37891.1

4. ATP:pyridoxine 5'-phosphotransferase, EC 2.7.1.-, 2.7.1.35
   Pyridoxol + ATP -> Pyridoxine phosphate + ADP + H+  (cytosol)
   Genes: CCX37338.1

5. ATP:pyridoxal 5'-phosphotransferase, EC 2.7.1.35
   PM + ATP -> Pyridoxamine phosphate + ADP + H+  (cytosol)
   Genes: CCX37338.1

6. O-Phospho-4-hydroxy-L-threonine:2-oxoglutarate aminotransferase, EC 2.6.1.52
   2-Oxoglutarate + 4-(Phosphonooxy)-threonine <-> 2-Oxo-3-hydroxy-4-phosphobutanoate + L-Glutamate  (cytosol)
   Genes: CCX37268.1

Genes: CCX38938.1, CCX37338.1, CCX37891.1, CCX37268.1

Subsystem: Vitamin B6 metabolism